EMBL GEMs Campylobacter gracilis ATCC 33236: Riboflavin metabolism
Organism: Campylobacter gracilis ATCC 33236
3 reactions and 4 genes.
The model file names no subsystems; reactions are grouped by the subsystem or pathway that their identifiers have in BiGG, VMH, KEGG or MetaCyc, so a group may be only a fragment of its pathway.

1. ACP1 FMN (ACP1_FMN), EC 3.1.3.2
   FMN + H2O => Phosphate + Riboflavin  (cytosol)
   Genes: WP_005869570.1

2. GTP cyclohydrolase II (GTPCII)
   GTP + 3 H2O => Formate + 2 H+ + Diphosphate + 2 5 Diamino 6 hydroxy 4 5 phosphoribosylamino pyrimidine  (cytosol)
   Genes: WP_005872658.1

3. Diaminohydroxyphosphoribosylaminopyrimidine deaminase (DHPPDA)
   H+ + H2O + 2 5 Diamino 6 hydroxy 4 5 phosphoribosylamino pyrimidine => 5-Amino-6-(5'-phosphoribosylamino)uracil + Ammonium  (cytosol)
   Genes: WP_005869245.1 or WP_005872387.1

Genes: WP_005869570.1, WP_005869245.1, WP_005872387.1, WP_005872658.1